Oxidative phosphorylation in Saccharomyces cerevisiae S288C
Subsystem of Model Exported from COBRA Toolbox (hongzhonglu/yeast_GEM_multi_omics_analysis), a genome-scale metabolic model of Saccharomyces cerevisiae S288C. It holds 11 reactions and 54 genes.

1. ATP synthase (r_0226)
   ADP + 3 H+ + phosphate → ATP + 2 H+ + H2O  (cytoplasm)
   Genes: ATP8 [Q0080] and ATP6 [Q0085] and OLI1 [Q0130] and ATP1 [YBL099W] and ATP3 [YBR039W] and ATP16 [YDL004W] and ATP5 [YDR298C] and ATP17 [YDR377W] and ATP2 [YJR121W] and ATP7 [YKL016C] and ATP14 [YLR295C] and ATP18 [YML081C-A] and ATP4 [YPL078C] and ATP15 [YPL271W] and TIM11 [YDR322C-A] and ATP20 [YPR020W] and ATP19 [YOL077W-A]

2. inorganic diphosphatase (r_0568)
   diphosphate + H2O → H+ + 2 phosphate  (cytoplasm)
   Genes: IPP1 [YBR011C]

3. inorganic diphosphatase (r_0569)
   diphosphate + H2O → H+ + 2 phosphate  (cytoplasm)
   Genes: PPA2 [YMR267W]

4. NADH dehydrogenase, cytosolic/mitochondrial (r_0770)
   H+ + NADH + ubiquinone-6 → NAD + ubiquinol-6  (cytoplasm)
   Genes: NDE2 [YDL085W] or NDE1 [YMR145C]

5. polyphosphate polymerase, c (r_4722)
   2 ATP + H2O → 2 ADP + H+ + polyphosphate  (cytoplasm)
   Genes: VTC4 [YJL012C]
   Note: Volatile esters and polyphosphate curation (PR #337)

6. polyphosphate phosphohydrolase, v (r_4723)
   H2O + polyphosphate ⇌ H+ + 2 phosphate  (cytoplasm)
   Genes: PPX1 [YHR201C] or PPN1 [YDR452W]
   Note: Volatile esters and polyphosphate curation (PR #337)

7. polyphosphate phosphohydrolase, m (r_4724)
   H2O + polyphosphate ⇌ H+ + 2 phosphate  (cytoplasm)
   Genes: PPX1 [YHR201C] or PPN1 [YDR452W]
   Note: Volatile esters and polyphosphate curation (PR #337)

8. polyphosphate phosphohydrolase, n (r_4725)
   H2O + polyphosphate ⇌ H+ + 2 phosphate  (cytoplasm)
   Genes: PPX1 [YHR201C] or PPN1 [YDR452W]
   Note: Volatile esters and polyphosphate curation (PR #337)

9. ferrocytochrome-c:oxygen oxidoreductase (r_0438)
   ferrocytochrome c + 1.266 H+ + 0.25 oxygen → ferricytochrome c + 0.633 H+ + 0.5 H2O  (cytoplasm)
   Genes: (COX1 [Q0045] and COX2 [Q0250] and COX3 [Q0275] and COX9 [YDL067C] and CYC7 [YEL039C] and COX4 [YGL187C] and COX13 [YGL191W] and COX6 [YHR051W] and COX5B [YIL111W] and COX12 [YLR038C] and COX8 [YLR395C] and COX7 [YMR256C]) or (COX1 [Q0045] and COX2 [Q0250] and COX3 [Q0275] and COX9 [YDL067C] and CYC7 [YEL039C] and COX4 [YGL187C] and COX13 [YGL191W] and COX6 [YHR051W] and COX12 [YLR038C] and COX8 [YLR395C] and COX7 [YMR256C] and COX5A [YNL052W]) or (COX1 [Q0045] and COX2 [Q0250] and COX3 [Q0275] and COX9 [YDL067C] and COX4 [YGL187C] and COX13 [YGL191W] and COX6 [YHR051W] and COX5B [YIL111W] and CYC1 [YJR048W] and COX12 [YLR038C] and COX8 [YLR395C] and COX7 [YMR256C]) or (COX1 [Q0045] and COX2 [Q0250] and COX3 [Q0275] and COX9 [YDL067C] and COX4 [YGL187C] and COX13 [YGL191W] and COX6 [YHR051W] and CYC1 [YJR048W] and COX12 [YLR038C] and COX8 [YLR395C] and COX7 [YMR256C] and COX5A [YNL052W]) or (COX1 [Q0045] and COX2 [Q0250] and COX3 [Q0275] and COX9 [YDL067C] and COX23 [YHR116W] and COX20 [YDR231C] and COX18 [YGR062C] and COX16 [YJL003W] and COX11 [YPL132W] and COX19 [YLL018C-A])
   Note: MetaNetX ID curated (PR #220)

10. ubiquinol:ferricytochrome c reductase (r_0439)
   2 ferricytochrome c + 1.266 H+ + ubiquinol-6 → 2 ferrocytochrome c + 2.532 H+ + ubiquinone-6  (cytoplasm)
   Genes: (COB [Q0105] and COR1 [YBL045C] and QCR7 [YDR529C] and RIP1 [YEL024W] and CYC7 [YEL039C] and QCR6 [YFR033C] and QCR9 [YGR183C] and QCR10 [YHR001W-A] and QCR8 [YJL166W] and CYT1 [YOR065W] and QCR2 [YPR191W]) or (COB [Q0105] and COR1 [YBL045C] and QCR7 [YDR529C] and RIP1 [YEL024W] and QCR6 [YFR033C] and QCR9 [YGR183C] and QCR10 [YHR001W-A] and QCR8 [YJL166W] and CYC1 [YJR048W] and CYT1 [YOR065W] and QCR2 [YPR191W])

11. thiosulfate:ferricytochrome-c oxidoreductase (r_4382)
   2 ferricytochrome c + 2 thiosulfate ⇌ 2 ferrocytochrome c + tetrathionate  (cytoplasm)
   Note: added after the Biolog update (PR #149); R00029;tetrathionate_S Source | MetaNetX ID curated (PR #220) | KEGG ID curated (PR #220) | model.S(2597,3743) curated (PR #222) | model.S(2598,3743) curated (PR #222)

Genes: ATP8, ATP6, OLI1, ATP1, ATP3, ATP16, ATP5, ATP17, ATP2, ATP7, ATP14, ATP18, ATP4, ATP15, TIM11, ATP20, ATP19, COX1, COX2, COX3, COX9, CYC7, COX4, COX13, COX6, COX5B, COX12, COX8, COX7, COX5A, CYC1, COX23, COX20, COX18, COX16, COX11, COX19, COB, COR1, QCR7, RIP1, QCR6, QCR9, QCR10, QCR8, CYT1, QCR2, IPP1, PPA2, NDE2, NDE1, VTC4, PPX1, PPN1